Pathway: O-Antigen nucleotide sugar biosynthesis - Cycloclasticus sp. PY97N
KEGG pathway cyy00541
Organism: Cycloclasticus sp. PY97N (Prokaryotes > Bacteria > other Gammaproteobacteria > Cycloclasticus)
Derived from the reference map by orthology, which does not show that the pathway is active here.
Only part of this genome's gene assignments is listed here.
Class: Metabolism > Glycan biosynthesis and metabolism

## UDP-ManNAc3NAcA biosynthesis, UDP-GlcNAc => UDP-ManNAc3NAcA (module M01035, complete in this genome)
1) UDP-N-acetyl-alpha-D-glucosamine => UDP-N-acetyl-2-amino-2-deoxy-D-glucuronate. UDP-N-acetyl-alpha-D-glucosamine + 2 NAD+ + H2O <=> UDP-N-acetyl-2-amino-2-deoxy-D-glucuronate + 2 NADH + 2 H+ (R00421, EC 1.1.1.136). Catalysed by UDP-N-acetyl-D-glucosamine/UDP-N-acetyl-D-galactosamine dehydrogenase: CPC19_09190.
2) UDP-N-acetyl-2-amino-2-deoxy-D-glucuronate => UDP-2-acetamido-2-deoxy-alpha-D-ribo-hex-3-uluronate. UDP-N-acetyl-2-amino-2-deoxy-D-glucuronate + NAD+ <=> UDP-2-acetamido-2-deoxy-alpha-D-ribo-hex-3-uluronate + NADH + H+ (R10140, EC 1.1.1.335). Catalysed by UDP-N-acetyl-2-amino-2-deoxyglucuronate dehydrogenase: CPC19_11160.
3) UDP-2-acetamido-2-deoxy-alpha-D-ribo-hex-3-uluronate => UDP-2-acetamido-3-amino-2,3-dideoxy-alpha-D-glucuronate. UDP-2-acetamido-2-deoxy-alpha-D-ribo-hex-3-uluronate + L-Glutamate <=> UDP-2-acetamido-3-amino-2,3-dideoxy-alpha-D-glucuronate + 2-Oxoglutarate (R10141, EC 2.6.1.98). Catalysed by UDP-2-acetamido-2-deoxy-ribo-hexuluronate aminotransferase: CPC19_11150.
4) UDP-2-acetamido-3-amino-2,3-dideoxy-alpha-D-glucuronate => UDP-2,3-diacetamido-2,3-dideoxy-alpha-D-glucuronate. Acetyl-CoA + UDP-2-acetamido-3-amino-2,3-dideoxy-alpha-D-glucuronate <=> CoA + UDP-2,3-diacetamido-2,3-dideoxy-alpha-D-glucuronate (R10100, EC 2.3.1.201). Catalysed by UDP-2-acetamido-3-amino-2,3-dideoxy-glucuronate N-acetyltransferase: CPC19_11155.
5) UDP-2,3-diacetamido-2,3-dideoxy-alpha-D-glucuronate <=> UDP-2,3-diacetamido-2,3-dideoxy-alpha-D-mannuronate (R09600, EC 5.1.3.23). Catalysed by UDP-GlcNAc3NAcA epimerase: CPC19_11130.

## GDP-L-Fuc biosynthesis, GDP-Man => GDP-L-Fuc (module M01016, complete in this genome)
1) GDP-mannose => GDP-4-dehydro-6-deoxy-D-mannose. GDP-mannose <=> GDP-4-dehydro-6-deoxy-D-mannose + H2O (R00888, EC 4.2.1.47). Catalysed by GDPmannose 4,6-dehydratase: gmd (CPC19_02925).
2) GDP-4-dehydro-6-deoxy-D-mannose => GDP-L-fucose. GDP-L-fucose + NADP+ <=> GDP-4-dehydro-6-deoxy-D-mannose + NADPH + H+ (R05692, EC 1.1.1.271). Catalysed by GDP-L-fucose synthase: CPC19_02930.

## Further reactions
  UDP-glucose => UDP-glucuronate. UDP-glucose + H2O + 2 NAD+ <=> UDP-glucuronate + 2 NADH + 2 H+ (R00286, EC 1.1.1.22). Catalysed by UDPglucose 6-dehydrogenase: CPC19_01880, CPC19_02960.
  Sedoheptulose 7-phosphate <=> D-glycero-beta-D-manno-Heptose 7-phosphate (R05645, EC 5.3.1.28). Catalysed by D-sedoheptulose 7-phosphate isomerase: CPC19_10175.
  CDP-4-dehydro-6-deoxy-D-glucose => CDP-4-dehydro-3,6-dideoxy-D-glucose. CDP-4-dehydro-3,6-dideoxy-D-glucose + NAD+ + H2O <=> CDP-4-dehydro-6-deoxy-D-glucose + NADH + H+ (R03391, EC 1.17.1.1). Catalysed by CDP-4-dehydro-6-deoxyglucose reductase, E3: CPC19_10545.
  CDP-4-dehydro-6-deoxy-D-glucose => CDP-4-dehydro-3,6-dideoxy-D-glucose. CDP-4-dehydro-3,6-dideoxy-D-glucose + NADP+ + H2O <=> CDP-4-dehydro-6-deoxy-D-glucose + NADPH + H+ (R03392, EC 1.17.1.1). Catalysed by CDP-4-dehydro-6-deoxyglucose reductase, E3: CPC19_10545.
  Sedoheptulose 7-phosphate <=> D-glycero-alpha-D-manno-Heptose 7-phosphate (R09769, EC 5.3.1.28). Catalysed by D-sedoheptulose 7-phosphate isomerase: CPC19_10175.
  UDP-N-acetyl-D-galactosamine => UDP-N-acetyl-D-galactosaminuronic acid. UDP-N-acetyl-D-galactosamine + 2 NAD+ + H2O <=> UDP-N-acetyl-D-galactosaminuronic acid + 2 NADH + 2 H+ (R06894, EC 1.1.1.-). Catalysed by UDP-N-acetyl-D-glucosamine/UDP-N-acetyl-D-galactosamine dehydrogenase: CPC19_09190.
  UDP-N-acetyl-alpha-D-glucosamine <=> UDP-N-acetyl-D-mannosamine (R00420, EC 5.1.3.14). Catalysed by UDP-N-acetylglucosamine 2-epimerase (non-hydrolysing): CPC19_11110.
  D-Mannose 1-phosphate <=> GDP-mannose. GTP + D-Mannose 1-phosphate <=> Diphosphate + GDP-mannose (R00885, EC 2.7.7.13). Catalysed by mannose-1-phosphate guanylyltransferase: CPC19_07125.
  D-Glucose 1-phosphate <=> UDP-glucose. UTP + D-Glucose 1-phosphate <=> Diphosphate + UDP-glucose (R00289, EC 2.7.7.9). Catalysed by UTP--glucose-1-phosphate uridylyltransferase: galU (CPC19_02950).
  N-Acetyl-alpha-D-glucosamine 1-phosphate => UDP-N-acetyl-alpha-D-glucosamine. UTP + N-Acetyl-alpha-D-glucosamine 1-phosphate <=> Diphosphate + UDP-N-acetyl-alpha-D-glucosamine (R00416, EC 2.7.7.23). Catalysed by bifunctional UDP-N-acetylglucosamine pyrophosphorylase / glucosamine-1-phosphate N-acetyltransferase: glmU (CPC19_01790).

## Modules complete in this genome
  ADP-LDmanHep biosynthesis, sedoheptulose-7P => ADP-LDmanHep (M00064)
  GDP-L-Fuc biosynthesis, GDP-Man => GDP-L-Fuc (M01016)
  UDP-ManNAc3NAcA biosynthesis, UDP-GlcNAc => UDP-ManNAc3NAcA (M01035)
